# Cysteine and methionine metabolism - Salmonella enterica subsp. enterica serovar Heidelberg SL476
KEGG pathway seh00270
Organism: Salmonella enterica subsp. enterica serovar Heidelberg SL476 (Prokaryotes > Bacteria > Enterobacteria > Salmonella)
Genes are placed on KEGG's reference pathway by orthology. The organism may not use every step.
Class: Metabolism > Amino acid metabolism

Methionine biosynthesis, aspartate => homoserine => methionine (module M00017, complete in this genome):
Step 1: L-Aspartate => 4-Phospho-L-aspartate. ATP + L-Aspartate <=> ADP + 4-Phospho-L-aspartate (R00480, EC 2.7.2.4). Catalysed by aspartate kinase: lysC (SeHA_C4562); bifunctional aspartokinase / homoserine dehydrogenase 1: thrA (SeHA_C0002); bifunctional aspartokinase / homoserine dehydrogenase 2: metL (SeHA_C4435).
Step 2: 4-Phospho-L-aspartate => L-Aspartate 4-semialdehyde. L-Aspartate 4-semialdehyde + Orthophosphate + NADP+ <=> 4-Phospho-L-aspartate + NADPH + H+ (R02291, EC 1.2.1.11). Catalysed by aspartate-semialdehyde dehydrogenase: asd (SeHA_C3848).
Step 3: L-Aspartate 4-semialdehyde <=> L-Homoserine. L-Homoserine + NAD+ <=> L-Aspartate 4-semialdehyde + NADH + H+ (R01773, EC 1.1.1.3). Catalysed by bifunctional aspartokinase / homoserine dehydrogenase 1: thrA; bifunctional aspartokinase / homoserine dehydrogenase 2: metL. Alternatively: L-Homoserine + NADP+ <=> L-Aspartate 4-semialdehyde + NADPH + H+ (R01775, EC 1.1.1.3). Catalysed by bifunctional aspartokinase / homoserine dehydrogenase 1: thrA; bifunctional aspartokinase / homoserine dehydrogenase 2: metL.
Step 4: L-Homoserine <=> O-Succinyl-L-homoserine. Succinyl-CoA + L-Homoserine <=> CoA + O-Succinyl-L-homoserine (R01777, EC 2.3.1.46). Catalysed by homoserine O-succinyltransferase/O-acetyltransferase: metA (SeHA_C4515).
Step 5: O-Succinyl-L-homoserine => L-Cystathionine. O-Succinyl-L-homoserine + L-Cysteine <=> L-Cystathionine + Succinate (R03260, EC 2.5.1.48). Catalysed by cystathionine gamma-synthase: metB (SeHA_C4434).
Step 6: From the product of step 3: L-Homoserine => O-Phospho-L-homoserine. ATP + L-Homoserine <=> ADP + O-Phospho-L-homoserine (R01771, EC 2.7.1.39). Catalysed by homoserine kinase: thrB (SeHA_C0003).
Step 7: O-Phospho-L-homoserine => L-Cystathionine. Reaction R13363. No gene is listed for this step.
Step 8: L-Cystathionine => L-Homocysteine. L-Cystathionine + H2O <=> L-Homocysteine + Ammonia + Pyruvate (R01286, EC 4.4.1.13). Catalysed by cysteine-S-conjugate beta-lyase: metC (SeHA_C3409); cysteine-S-conjugate beta-lyase: SeHA_C1734.
Step 9: L-Homocysteine => L-Methionine. 5-Methyltetrahydrofolate + L-Homocysteine <=> Tetrahydrofolate + L-Methionine (R00946, EC 2.1.1.13). Catalysed by 5-methyltetrahydrofolate--homocysteine methyltransferase: metH (SeHA_C4523). Alternatively: 5-Methyltetrahydropteroyltri-L-glutamate + L-Homocysteine <=> Tetrahydropteroyltri-L-glutamate + L-Methionine (R04405, EC 2.1.1.14). Catalysed by 5-methyltetrahydropteroyltriglutamate--homocysteine methyltransferase: metE (SeHA_C4291).

Cysteine biosynthesis, serine => cysteine (module M00021, complete in this genome):
Step 1: L-Serine <=> O-Acetyl-L-serine. L-Serine + Acetyl-CoA <=> O-Acetyl-L-serine + CoA (R00586, EC 2.3.1.30). Catalysed by serine O-acetyltransferase: cysE (SeHA_C4024).
Step 2: O-Acetyl-L-serine + Hydrogen sulfide => L-Cysteine. O-Acetyl-L-serine + Hydrogen sulfide <=> L-Cysteine + Acetate (R00897, EC 2.5.1.47). Catalysed by cysteine synthase: SeHA_C0561, cysK (SeHA_C2689).

Cysteine biosynthesis, methionine => cysteine (module M00609, partly present):
Step 1: L-Methionine => S-Adenosyl-L-methionine. Orthophosphate + Diphosphate + S-Adenosyl-L-methionine <=> ATP + L-Methionine + H2O (R00177, EC 2.5.1.6). Catalysed by S-adenosylmethionine synthetase: metK (SeHA_C3328).
Step 2: S-Adenosyl-L-methionine => S-Adenosyl-L-homocysteine. Reaction R10404. No gene is listed for this step.
Step 3: S-Adenosyl-L-homocysteine => S-Ribosyl-L-homocysteine. S-Adenosyl-L-homocysteine + H2O <=> S-Ribosyl-L-homocysteine + Adenine (R00194, EC 3.2.2.9). Catalysed by adenosylhomocysteine nucleosidase: mtnN (SeHA_C0244).
Step 4: S-Ribosyl-L-homocysteine => L-Homocysteine. S-Ribosyl-L-homocysteine <=> (S)-4,5-Dihydroxypentane-2,3-dione + L-Homocysteine (R01291, EC 4.4.1.21). Catalysed by S-ribosylhomocysteine lyase: luxS (SeHA_C3001).
Step 5: L-Homocysteine => L-Cystathionine. Reaction R10305. No gene is listed for this step.
Step 6: L-Cystathionine <=> L-Cysteine. Reaction R01001. No gene is listed for this step.

Further reactions:
  S-Adenosyl-L-methionine => S-Adenosylmethioninamine. S-Adenosyl-L-methionine + H+ <=> S-Adenosylmethioninamine + CO2 (R00178, EC 4.1.1.50). Catalysed by S-adenosylmethionine decarboxylase: speD (SeHA_C0189).
  S-Adenosylmethioninamine => 5'-Methylthioadenosine. S-Adenosylmethioninamine + Putrescine <=> 5'-Methylthioadenosine + Spermidine (R01920, EC 2.5.1.16). Catalysed by spermidine synthase: speE (SeHA_C0190).
  5'-Methylthioadenosine => 5-Methylthio-D-ribose. 5'-Methylthioadenosine + H2O <=> Adenine + 5-Methylthio-D-ribose (R01401, EC 3.2.2.9). Catalysed by adenosylhomocysteine nucleosidase: mtnN.
  5'-Methylthioadenosine => S-Methyl-5-thio-D-ribose 1-phosphate. 5'-Methylthioadenosine + Orthophosphate <=> Adenine + S-Methyl-5-thio-D-ribose 1-phosphate (R01402, EC 2.4.2.28). Catalysed by purine-nucleoside/S-methyl-5'-thioadenosine phosphorylase / adenosine deaminase: SeHA_C2878.
  4-Methylthio-2-oxobutanoic acid => L-Methionine. 4-Methylthio-2-oxobutanoic acid + L-Glutamate <=> L-Methionine + 2-Oxoglutarate (R07396, EC 2.6.1.57). Catalysed by aromatic-amino-acid transaminase: SeHA_C4591.
  S-Adenosyl-L-methionine => S-Adenosyl-L-homocysteine. S-Adenosyl-L-methionine + DNA cytosine <=> S-Adenosyl-L-homocysteine + 5-Methylcytosine in DNA (R04858, EC 2.1.1.37). Catalysed by DNA (cytosine-5)-methyltransferase 1: SeHA_C2208.
  L-Homoserine => O-Acetyl-L-homoserine. Acetyl-CoA + L-Homoserine <=> CoA + O-Acetyl-L-homoserine (R01776, EC 2.3.1.31). Catalysed by homoserine O-succinyltransferase/O-acetyltransferase: metA.
  O-Acetyl-L-homoserine => L-Homocysteine. O-Acetyl-L-homoserine + Thiosulfate + Thioredoxin + H+ <=> L-Homocysteine + Sulfite + Thioredoxin disulfide + Acetate (R02026). Catalysed by cystathionine gamma-synthase: metB.
  O-Acetyl-L-homoserine => L-Cystathionine. O-Acetyl-L-homoserine + L-Cysteine <=> L-Cystathionine + Acetate (R03217, EC 2.5.1.48). Catalysed by cystathionine gamma-synthase: metB.
  O-Succinyl-L-homoserine => 2-Oxobutanoate. O-Succinyl-L-homoserine + H2O <=> 2-Oxobutanoate + Succinate + Ammonia (R00999, EC 2.5.1.48). Catalysed by cystathionine gamma-synthase: metB.
  2-Oxobutanoate <=> (S)-2-Aminobutanoate. (S)-2-Aminobutanoate + 2-Oxoglutarate <=> 2-Oxobutanoate + L-Glutamate (R10991, EC 2.6.1.42). Catalysed by branched-chain amino acid aminotransferase: ilvE (SeHA_C4234).
  (S)-2-Aminobutanoate => gamma-L-Glutamyl-L-2-aminobutyrate. ATP + L-Glutamate + (S)-2-Aminobutanoate <=> ADP + Orthophosphate + gamma-L-Glutamyl-L-2-aminobutyrate (R10993, EC 6.3.2.2). Catalysed by glutamate---cysteine ligase: gshA (SeHA_C3003).
  gamma-L-Glutamyl-L-2-aminobutyrate => Ophthalmate. ATP + gamma-L-Glutamyl-L-2-aminobutyrate + Glycine <=> ADP + Orthophosphate + Ophthalmate (R10994, EC 6.3.2.3). Catalysed by glutathione synthase: gshB (SeHA_C3334).
  O-Succinyl-L-homoserine => L-Homocysteine. O-Succinyl-L-homoserine + Hydrogen sulfide <=> L-Homocysteine + Succinate (R01288, EC 2.5.1.48). Catalysed by cystathionine gamma-synthase: metB.
  L-Cysteine <=> Pyruvate. L-Cysteine + H2O <=> Hydrogen sulfide + Pyruvate + Ammonia (R00782, EC 4.4.1.13). Catalysed by cysteine-S-conjugate beta-lyase: metC; cysteine-S-conjugate beta-lyase: SeHA_C1734.
  3-Sulfino-L-alanine => 3-Sulfinylpyruvate. 3-Sulfino-L-alanine + 2-Oxoglutarate <=> 3-Sulfinylpyruvate + L-Glutamate (R02619, EC 2.6.1.1). Catalysed by aspartate aminotransferase: aspC (SeHA_C1096).
  Mercaptopyruvate => Pyruvate. Mercaptopyruvate + Thioredoxin <=> Hydrogen sulfide + Pyruvate + Thioredoxin disulfide (R03105, EC 2.8.1.2). Catalysed by thiosulfate/3-mercaptopyruvate sulfurtransferase: SeHA_C2791.
  L-Cysteine <=> Mercaptopyruvate. L-Cysteine + 2-Oxoglutarate <=> Mercaptopyruvate + Glutamate (R00896, EC 2.6.1.1). Catalysed by aspartate aminotransferase: aspC.
  L-Cysteate <=> 3-Sulfopyruvate. L-Cysteate + 2-Oxoglutarate <=> 3-Sulfopyruvate + L-Glutamate (R02433, EC 2.6.1.1). Catalysed by aspartate aminotransferase: aspC.
  L-Cysteine <=> D-Cysteine (R00903, EC 5.1.1.10). Catalysed by amino-acid racemase: SeHA_C3231.
  D-Cysteine => Pyruvate. D-Cysteine + H2O <=> Hydrogen sulfide + Ammonia + Pyruvate (R01874, EC 4.4.1.15). Catalysed by D-cysteine desulfhydrase: SeHA_C2168.
  L-Cystine => Thiocysteine. L-Cystine + H2O <=> Pyruvate + Ammonia + Thiocysteine (R02408, EC 4.4.1.13). Catalysed by cysteine-S-conjugate beta-lyase: metC; cysteine-S-conjugate beta-lyase: SeHA_C1734.
  L-Serine => Dehydroalanine. L-Serine <=> Dehydroalanine + H2O (R00590, EC 4.3.1.17). Catalysed by L-serine dehydratase: SeHA_C3179, SeHA_C2027, SeHA_C3535, SeHA_C2431.
  O-Phospho-L-serine <=> 3-Phosphonooxypyruvate. O-Phospho-L-serine + 2-Oxoglutarate <=> 3-Phosphonooxypyruvate + L-Glutamate (R04173, EC 2.6.1.52). Catalysed by phosphoserine aminotransferase: serC (SeHA_C1075).
  3-Phosphonooxypyruvate <=> 3-Phospho-D-glycerate. 3-Phospho-D-glycerate + NAD+ <=> 3-Phosphonooxypyruvate + NADH + H+ (R01513, EC 1.1.1.95). Catalysed by D-3-phosphoglycerate dehydrogenase / 2-oxoglutarate reductase: serA (SeHA_C3297).
  O-Phospho-L-serine => L-Cysteine. O-Phospho-L-serine + Hydrogen sulfide <=> L-Cysteine + Orthophosphate (R07274, EC 2.5.1.47). Catalysed by cysteine synthase: SeHA_C0561, cysK.
  O-Acetyl-L-serine => S-Sulfo-L-cysteine. O-Acetyl-L-serine + Thiosulfate <=> S-Sulfo-L-cysteine + Acetate (R03132, EC 2.5.1.144). Catalysed by S-sulfo-L-cysteine synthase (O-acetyl-L-serine-dependent): cysM (SeHA_C2700).
  L-Methionine S-oxide => L-Methionine. L-Methionine + Thioredoxin disulfide + H2O <=> L-Methionine S-oxide + Thioredoxin (R02025, EC 1.8.4.14). Catalysed by L-methionine (R)-S-oxide reductase: SeHA_C2048.
  (2R)-3-Sulfolactate <=> 3-Sulfopyruvate. (2R)-3-Sulfolactate + NAD+ <=> 3-Sulfopyruvate + NADH + H+ (R07136, EC 1.1.1.37). Catalysed by malate dehydrogenase: mdh (SeHA_C3657).

Modules complete in this genome:
  Cysteine biosynthesis, serine => cysteine (M00021)
  Methionine biosynthesis, aspartate => homoserine => methionine (M00017)
